AGORA2 Campylobacter coli 7 1: Sulfur metabolism
Organism: Campylobacter coli 7 1
8 reactions and 9 genes.

1. S-Alkyl-L-cysteine S-oxide alkyl-sulfenate-lyase (ACOASL)
   S-Alkyl-L-cysteine S-oxide ⇌ 2-aminoacrylic acid + Alkyl sulfenate  (cytosol)
   Genes: CCO4_RS01550 or WP_002813296.1

2. thiol-containing-reductant:hydroperoxide oxidoreductase (H2O2OR)
   2 Aryl thiol + Hydroperoxide ⇌ H2O + alcohol + Oxidized thiol-containing reductant (R-S-S-R)  (cytosol)
   Genes: WP_002813309.1 or bcp

3. 2-mercaptoethanesulfonate,acetoacetate:NADP+ oxidoreductase (MESAAOR)
   Acetoacetate + Coenzyme M + NADP+ ⇌ CO2 + NADPH + 2-(2-Oxopropylthio)ethanesulfonate  (cytosol)
   Genes: trxB

4. Sulfoacetaldehyde acetyltransferase (SACALDACT), EC 2.3.3.15
   phosphate + Sulfoacetaldehyde → Acetyl phosphate + H+ + Sulfite  (cytosol)
   Genes: CCO4_RS05915

5. AMP,sulfite:(FAD) oxidoreductase (AMPSO3OX), EC 1.8.99.2
   AMP + FAD + 2 H+ + Sulfite ⇌ 5-adenylyl sulfate(2-) + FADH2  (cytosol)
   MetaNetX MNXR85785

6. sulfite reductase (NADPH2) (SULRi), EC 1.8.1.2
   5 H+ + 3 NADPH + Sulfite → 3 H2O + Hydrogen sulfide + 3 NADP+  (cytosol)

7. Thiosulfate thiol sulfurtransferase (TSULST)
   2 Reduced glutathione + thiosulfate(2-) ⇌ Oxidized glutathione + Hydrogen sulfide + Sulfite  (cytosol)
   Genes: CCO4_RS03890
   MetaNetX MNXR84885

8. Thioredoxin reductase (EC 1.8.1.9) (TRDRr)
   H+ + NADPH + Oxidized thioredoxin ⇌ NADP+ + Reduced thioredoxin  (cytosol)
   Genes: CCO4_RS05300 or CCO4_RS02460
   MetaNetX MNXR84310